28133.90 (emmamglass/PATHGENN): Fatty Acid Degradation
Organism: Prevotella nigrescens
4 reactions and 2 genes.
The model file names no subsystems; reactions are grouped by the subsystem or pathway that their identifiers have in BiGG, VMH, KEGG or MetaCyc, so a group may be only a fragment of its pathway.
The model names genes by KEGG entries, such as lbi:LEPBI_I1259. These are probably homologs, not this organism's own genes.

1. Butanoyl-CoA:oxygen 2-oxidoreductase (rxn31412_c), EC 1.3.3.6, 1.3.8.1, 1.3.99.-
   Butyryl-CoA + FAD <=> Crotonyl-CoA + FADH2  (cytosol)
   Genes: lbi:LEPBI_I1259 or fnu:FN1424

2. Lauroyl-CoA:(acceptor) 2,3-oxidoreductase (rxn31441_c), EC 1.3.3.6, 1.3.99.-, 1.3.99.13
   (2E)-Dodecenoyl-CoA + FADH2 => Lauroyl-CoA + FAD  (cytosol)
   Genes: lbi:LEPBI_I1259

3. Octanoyl-CoA:oxygen 2-oxidoreductase (rxn31439_c), EC 1.3.3.6, 1.3.99.-, 1.3.99.13
   (2E)-Octenoyl-CoA + FADH2 => Octanoyl-CoA + FAD  (cytosol)
   Genes: lbi:LEPBI_I1259

4. Decanoyl-CoA:(acceptor) 2,3-oxidoreductase (rxn31451_c), EC 1.3.3.6, 1.3.99.-, 1.3.99.13
   (2E)-Decenoyl-CoA + FADH2 => Decanoyl-CoA + FAD  (cytosol)
   Genes: lbi:LEPBI_I1259

Genes: lbi:LEPBI_I1259, fnu:FN1424